One subsystem of SRR9220361.asm1 (Gibbons-Lab/2021_microbiome_course_data), a genome-scale metabolic model of an organism or community that the file does not name: 7 reactions and 6 genes.
The model file names no subsystems; reactions are grouped by the subsystem or pathway that their identifiers have in BiGG, VMH, KEGG or MetaCyc, so a group may be only a fragment of its pathway.

reaction | equation | compartment | EC | gene rule | PMID
ABG4t2 | 4-aminobenzoate-glutamate [extracellular space] + H+ [extracellular space] → 4-aminobenzoate-glutamate [cytosol] + H+ [cytosol] | several | - | k141_204_28 or k141_49_58 | -
CELBt2 | Cellobiose [extracellular space] + H+ [extracellular space] → Cellobiose [cytosol] + H+ [cytosol] | several | - | k141_49_101 | -
GALt2_3 | Beta D-Galactose [extracellular space] + H+ [extracellular space] → Beta D-Galactose [cytosol] + H+ [cytosol] | several | - | k141_49_101 | -
GLCAt2 | Alpha D-glucose [extracellular space] + H+ [extracellular space] → Alpha D-glucose [cytosol] + H+ [cytosol] | several | - | k141_49_101 | -
D sorbitol transport in via proton symport | H+ [extracellular space] + D-Sorbitol [extracellular space] → H+ [cytosol] + D-Sorbitol [cytosol] | several | - | k141_194_24 or k141_49_101 | -
XANt3 | Uracil [extracellular space] + Xanthine [extracellular space] → Uracil [cytosol] + Xanthine [cytosol] | several | - | k141_124_11 | -
Major Facilitator(MFS) TCDB:2.A.18.6.3 | L-Aspartate [extracellular space] + Sodium [extracellular space] → L-Aspartate [cytosol] + Sodium [cytosol] | several | - | k141_6_6 | -

Subsystem: Secondary transporters